succinate to cytochrome bo oxidase electron transfer in Enterobacter hormaechei
Subsystem of Enterobacter-Hormaechei (paromita98/RECONSTRUCTION-OF-GENOME-SCALE-METABOLIC-MODEL), a genome-scale metabolic model of Enterobacter hormaechei. It holds 6 reactions and 4 genes.

1. fumarate reductase (rxn08527_c0), EC 1.3.5.1
   Fumarate + Menaquinol 8 -> Succinate + Menaquinone 8  (cytosol)
   Genes: (NZ_CP035385_1_1320998_1322761 or NZ_CP035385_1_1322780_1323493 or NZ_CP035385_1_413145_411496) and NZ_CP035385_1_410719_410327

2. fumarate reductase complex (i.e. FRD, involved in anaerobic respiration, repressed in aerobic respiration) (rxn09272_c0), EC 1.3.5.1
   Succinate + Ubiquinone-8 -> Fumarate + Ubiquinol-8  (cytosol)
   Genes: (NZ_CP035385_1_1320998_1322761 or NZ_CP035385_1_1322780_1323493 or NZ_CP035385_1_413145_411496) and NZ_CP035385_1_410719_410327

3. fumarate reductase (rxn08528_c0), EC 1.3.5.1
   Fumarate + 2-Demethylmenaquinol 8 -> Succinate + 2-Demethylmenaquinone 8  (cytosol)
   Genes: (NZ_CP035385_1_1320998_1322761 or NZ_CP035385_1_1322780_1323493 or NZ_CP035385_1_413145_411496) and NZ_CP035385_1_410719_410327

4. Succinic dehydrogenase (rxn09417_c0), EC 1.3.5.1
   Succinate + Ubiquinone-6 -> Fumarate + Ubiquinol-6  (cytosol)
   Genes: (NZ_CP035385_1_1320998_1322761 or NZ_CP035385_1_1322780_1323493 or NZ_CP035385_1_413145_411496) and NZ_CP035385_1_410719_410327

5. succinate dehydrogenase (menaquinol 7:0 proton) (rxn13706_c0), EC 1.3.5.1
   Fumarate [cytosol] + mql7 [extracellular space] <-> Succinate [cytosol] + Menaquinone 7 [extracellular space]
   Genes: (NZ_CP035385_1_1320998_1322761 or NZ_CP035385_1_1322780_1323493 or NZ_CP035385_1_413145_411496) and NZ_CP035385_1_410719_410327

6. succinate dehydrogenase (methylmenaquinol 7: 0proton) (rxn13707_c0), EC 1.3.5.1
   Fumarate [cytosol] + methymenaquinol 7 [extracellular space] -> Succinate [cytosol] + methylmenaquinone 7 [extracellular space]
   Genes: (NZ_CP035385_1_1320998_1322761 or NZ_CP035385_1_1322780_1323493 or NZ_CP035385_1_413145_411496) and NZ_CP035385_1_410719_410327

Genes: NZ_CP035385_1_1320998_1322761, NZ_CP035385_1_1322780_1323493, NZ_CP035385_1_413145_411496, NZ_CP035385_1_410719_410327